One subsystem of 106588.0 (lanl/friendlyNets), a genome-scale metabolic model of Pseudoflavonifractor capillosus: 5 reactions and 2 genes.
The model file names no subsystems; reactions are grouped by the subsystem or pathway that their identifiers have in BiGG, VMH, KEGG or MetaCyc, so a group may be only a fragment of its pathway.

reaction | equation | compartment | EC | gene rule | PMID
sn-Glycero-3-phosphocholine glycerophosphohydrolase | Glycerophosphocholine + H2O -> Choline + H+ + Glycerol-3-phosphate | cytosol | 3.1.4.2, 3.1.4.46 | MBM6681412.1 | -
sn-Glycerol-3-phosphate:NADP+ 2-oxidoreductase | NADP + Glycerol-3-phosphate <-> Glycerone-phosphate + NADPH + H+ | cytosol | 1.1.1.94 | MBM6679839.1 | -
sn-Glycerol-3-phosphate:NAD+ 2-oxidoreductase | NAD + Glycerol-3-phosphate <-> NADH + H+ + Glycerone-phosphate | cytosol | 1.1.1.8, 1.1.1.94 | MBM6679839.1 | -
CTP:sn-glycerol-3-phosphate cytidylyltransferase | CTP + Glycerol-3-phosphate -> PPi + CDPglycerol | cytosol | 2.7.7.39 | - | -
sn-Glycero-3-phosphoethanolamine glycerophosphohydrolase | H2O + Glycerophosphoethanolamine -> Aminoethanol + H+ + Glycerol-3-phosphate | cytosol | 3.1.4.2, 3.1.4.46 | MBM6681412.1 | -

Genes: MBM6679839.1, MBM6681412.1

Subsystem: Glycerophospholipid metabolism